Galactose metabolism in Limosilactobacillus reuteri
Subsystem of Lactobacillus reuteri strain CRL 1098 (Tjmoutinho/Lactobacillus), a genome-scale metabolic model of Limosilactobacillus reuteri. It holds 15 reactions and 10 genes.
The model file names no subsystems; reactions are grouped by the subsystem or pathway that their identifiers have in BiGG, VMH, KEGG or MetaCyc, so a group may be only a fragment of its pathway.

- UDP-glucose <-> UDP-galactose in the cytosol. UDPglucose 4-epimerase (EC 5.1.3.2), encoded by 1598_._146_._peg_._420.
- UDP-galactose <-> UDP-D-galacto-1,4-furanose in the cytosol. UDP-D-galactopyranose furanomutase (EC 5.4.99.9), encoded by 1598_._146_._peg_._114.
- UTP + D-Galactose 1-phosphate <-> PPi + UDP-galactose in the cytosol. UTP:alpha-D-galactose-1-phosphate uridylyltransferase (EC 2.7.7.10), encoded by 1598_._146_._peg_._1381.
- 6-Phospho-D-galactose <-> D-Tagatose 6-phosphate in the cytosol. D-Galactose 6-phosphate ketol-isomerase (EC 5.3.1.26), encoded by 1598_._146_._peg_._911.
- UTP + D-Tagatose 6-phosphate <-> UDP + H+ + D-Tagatose 1,6-biphosphate in the cytosol. UTP:D-Tagatose 6-phosphate 1-phosphotransferase (EC 2.7.1.11), encoded by 1598_._146_._peg_._284 or 1598_._146_._peg_._801.
- CTP + D-Tagatose 6-phosphate <-> H+ + CDP + D-Tagatose 1,6-biphosphate in the cytosol. CTP:D-Tagatose 6-phosphate 1-phosphotransferase (EC 2.7.1.11), encoded by 1598_._146_._peg_._284 or 1598_._146_._peg_._801.
- ATP + D-Tagatose 6-phosphate <-> ADP + H+ + D-Tagatose 1,6-biphosphate in the cytosol. ATP:D-tagatose-6-phosphate 1-phosphotransferase (EC 2.7.1.11, 2.7.1.144, 2.7.1.56), encoded by (1598_._146_._peg_._284 or 1598_._146_._peg_._801) or 1598_._146_._peg_._1382.
- ITP + D-Tagatose 6-phosphate <-> H+ + IDP + D-Tagatose 1,6-biphosphate in the cytosol. ITP:D-Tagatose 6-phosphate 1-phosphotransferase (EC 2.7.1.11), encoded by 1598_._146_._peg_._284 or 1598_._146_._peg_._801.
- H2O + Stachyose -> Galactose + Melitose in the cytosol. a-galactosidase (stachyose) (EC 3.2.1.22), encoded by 1598_._146_._peg_._34.
- H2O + Melibiose <-> D-Glucose + Galactose in the cytosol. melibiose galactohydrolase (EC 3.2.1.22), encoded by 1598_._146_._peg_._34.
- ATP + Galactose <-> ADP + H+ + D-Galactose 1-phosphate in the cytosol. ATP:D-galactose 1-phosphotransferase (EC 2.7.1.6), encoded by 1598_._146_._peg_._1382.
- H2O + Melitose -> Sucrose + Galactose in the cytosol. Raffinose galactohydrolase (EC 3.2.1.22), encoded by 1598_._146_._peg_._34.
- H2O + Sucrose -> D-Glucose + D-Fructose in the cytosol. sucrose glucohydrolase (EC 3.2.1.10, 3.2.1.20, 3.2.1.48), encoded by 1598_._146_._peg_._1824.
- 2-Dehydro-3-deoxy-D-galactonate 6-phosphate <-> Pyruvate + Glyceraldehyde3-phosphate in the cytosol. 2-dehydro-3-deoxy-D-galactonate-6-phosphate D-glyceraldehyde-3-phosphate-lyase (pyruvate-forming) (EC 4.1.2.21, 4.1.2.55), encoded by 1598_._146_._peg_._809.
- H2O + Manninotriose -> Galactose + Melibiose in the cytosol. rxn03838 (EC 3.2.1.22), encoded by 1598_._146_._peg_._34.